Pathway: Nucleotide metabolism - Seriola dumerili (greater amberjack)
KEGG pathway sdu01232
Organism: Seriola dumerili (greater amberjack) (Eukaryotes > Animals > Fishes > other Teleostei)
Genes are placed on KEGG's reference pathway by orthology. The organism may not use every step.
Class: Pathway map

[Deoxyribonucleotide biosynthesis, ADP/GDP/CDP/UDP => dATP/dGTP/dCTP/dUTP (module M00053, complete in this genome)]
Step 1: ADP => dADP. dADP + Thioredoxin disulfide + H2O <=> Thioredoxin + ADP (R02017, EC 1.17.4.1). Catalysed by ribonucleoside-diphosphate reductase subunit M1: 111234317, 111238155; ribonucleoside-diphosphate reductase subunit M2: rrm2b (111223351), 111238436.
Step 2: dADP <=> dATP. ATP + dADP <=> ADP + dATP (R01137, EC 2.7.4.6). Catalysed by nucleoside-diphosphate kinase: 111219713, 111226863, nme4 (111230191), nme3 (111230194), nme7 (111238441), nme6 (111239297); adenylate/nucleoside-diphosphate kinase: ak9 (111236713).
Step 3: New starting compound: GDP => dGDP. dGDP + Thioredoxin disulfide + H2O <=> GDP + Thioredoxin (R02019, EC 1.17.4.1). Catalysed by ribonucleoside-diphosphate reductase subunit M1: 111234317, 111238155; ribonucleoside-diphosphate reductase subunit M2: rrm2b, 111238436.
Step 4: dGDP <=> dGTP. ATP + dGDP <=> ADP + dGTP (R01857, EC 2.7.4.6). Catalysed by nucleoside-diphosphate kinase: 111219713, 111226863, nme4, nme3, nme7, nme6; adenylate/nucleoside-diphosphate kinase: ak9.
Step 5: New starting compound: CDP => dCDP. dCDP + Thioredoxin disulfide + H2O <=> Thioredoxin + CDP (R02024, EC 1.17.4.1). Catalysed by ribonucleoside-diphosphate reductase subunit M1: 111234317, 111238155; ribonucleoside-diphosphate reductase subunit M2: rrm2b, 111238436.
Step 6: dCDP <=> dCTP. ATP + dCDP <=> ADP + dCTP (R02326, EC 2.7.4.6). Catalysed by nucleoside-diphosphate kinase: 111219713, 111226863, nme4, nme3, nme7, nme6; adenylate/nucleoside-diphosphate kinase: ak9.
Step 7: New starting compound: UDP <=> dUDP. dUDP + Thioredoxin disulfide + H2O <=> Thioredoxin + UDP (R02018, EC 1.17.4.1). Catalysed by ribonucleoside-diphosphate reductase subunit M1: 111234317, 111238155; ribonucleoside-diphosphate reductase subunit M2: rrm2b, 111238436.
Step 8: dUDP <=> dUTP. ATP + dUDP <=> ADP + dUTP (R02331, EC 2.7.4.6). Catalysed by nucleoside-diphosphate kinase: 111219713, 111226863, nme4, nme3, nme7, nme6; adenylate/nucleoside-diphosphate kinase: ak9.

[Adenine ribonucleotide degradation, AMP => Urate (module M00958, complete in this genome)]
Step 1: AMP => IMP. AMP + H2O <=> IMP + Ammonia (R00181, EC 3.5.4.6). Catalysed by AMP deaminase: ampd2b (111218984), 111222066, ampd3b (111229881), ampd1 (111230682), ampd3a (111236556).
Step 2: IMP => Inosine. IMP + H2O <=> Inosine + Orthophosphate (R01126, EC 3.1.3.5). Catalysed by 5'-nucleotidase: 111216476, nt5m (111220264), 111225369, 111225572, nt5c2b (111229450), nt5c1aa (111233203), nt5c2l1 (111234169), 111235943, nt5c2a (111239206); 5'-nucleotidase: 111225877, nt5e (111240130).
Step 3: From the substrate of step 1: AMP => Adenosine. AMP + H2O <=> Adenosine + Orthophosphate (R00183, EC 3.1.3.5). Catalysed by 5'-nucleotidase: 111216476, nt5m, 111225369, 111225572, nt5c2b, nt5c1aa, nt5c2l1, 111235943, nt5c2a; 5'-nucleotidase: 111225877, nt5e.
Step 4: Adenosine => Inosine. Adenosine + H2O <=> Inosine + Ammonia (R01560, EC 3.5.4.4). Catalysed by adenosine deaminase: ada (111234971); purine-nucleoside/S-methyl-5'-thioadenosine phosphorylase / adenosine deaminase: lacc1 (111230421); adenosine deaminase CECR1: ada2b (111224899), ada2a (111225201).
Step 5: Inosine <=> Hypoxanthine. Inosine + Orthophosphate <=> Hypoxanthine + alpha-D-Ribose 1-phosphate (R01863, EC 2.4.2.1). Catalysed by purine-nucleoside phosphorylase: pnp4a (111219457), pnp6 (111225227), pnp5b (111231267), pnp4b (111234111), pnp5a (111235647), 111240303; purine-nucleoside/S-methyl-5'-thioadenosine phosphorylase / adenosine deaminase: lacc1.
Step 6: Hypoxanthine => Xanthine. Hypoxanthine + NAD+ + H2O <=> Xanthine + NADH + H+ (R01768, EC 1.17.1.4). Catalysed by xanthine dehydrogenase/oxidase: xdh (111235538). Alternatively: Hypoxanthine + Oxygen + H2O <=> Xanthine + Hydrogen peroxide (R01769, EC 1.17.3.2). Catalysed by xanthine dehydrogenase/oxidase: xdh.
Step 7: Xanthine => Urate. Xanthine + NAD+ + H2O <=> Urate + NADH + H+ (R02103, EC 1.17.1.4). Catalysed by xanthine dehydrogenase/oxidase: xdh. Alternatively: Xanthine + H2O + Oxygen <=> Urate + Hydrogen peroxide (R02107, EC 1.17.3.2). Catalysed by xanthine dehydrogenase/oxidase: xdh.

[Pyrimidine deoxyribonucleotide biosynthesis, UDP => dTTP (module M00938, complete in this genome)]
Step 1: UDP <=> dUDP. Reaction R02018 (111234317, 111238155, rrm2b, 111238436), as in step 7 of module M00053.
Step 2: dUDP <=> dUTP. Reaction R02331 (111219713, 111226863, nme4, nme3, nme7, nme6, ak9), as in step 8 of module M00053.
Step 3: dUTP => dUMP. dUTP + H2O <=> dUMP + Diphosphate (R02100, EC 3.6.1.23). Catalysed by dUTP diphosphatase: dut (111238677).
Step 4: dUMP => dTMP. dUMP + 5,10-Methylenetetrahydrofolate <=> Dihydrofolate + dTMP (R02101, EC 2.1.1.45). Catalysed by thymidylate synthase: tyms (111237835).
Step 5: dTMP => dTDP. ATP + dTMP <=> ADP + dTDP (R02094, EC 2.7.4.9). Catalysed by dTMP kinase: dtymk (111231993).
Step 6: dTDP <=> dTTP. ATP + dTDP <=> ADP + dTTP (R02093, EC 2.7.4.6). Catalysed by nucleoside-diphosphate kinase: 111219713, 111226863, nme4, nme3, nme7, nme6; adenylate/nucleoside-diphosphate kinase: ak9.

[Adenine ribonucleotide biosynthesis, IMP => ADP,ATP (module M00049, complete in this genome)]
Step 1: IMP => N6-(1,2-Dicarboxyethyl)-AMP. GTP + IMP + L-Aspartate <=> GDP + Orthophosphate + N6-(1,2-Dicarboxyethyl)-AMP (R01135, EC 6.3.4.4). Catalysed by adenylosuccinate synthase: adss2l (111222357), adss1 (111225881), adss2 (111235232).
Step 2: N6-(1,2-Dicarboxyethyl)-AMP => AMP. N6-(1,2-Dicarboxyethyl)-AMP <=> Fumarate + AMP (R01083, EC 4.3.2.2). Catalysed by adenylosuccinate lyase: adsl (111230329).
Step 3: AMP <=> ADP. ATP + AMP <=> 2 ADP (R00127, EC 2.7.4.3). Catalysed by adenylate kinase: ak4 (111216733), ak2 (111220885), ak7b (111225748), ak5 (111231066), ak8 (111236135), ak1 (111238510), 111240334; adenylate kinase: ak6 (111230548); adenylate/nucleoside-diphosphate kinase: ak9. Alternatively: Nucleoside triphosphate + AMP <=> NDP + ADP (R00333, EC 2.7.4.10). Catalysed by nucleoside-triphosphate--adenylate kinase: ak3 (111238945).
Step 4: ADP <=> ATP. ATP + NDP <=> ADP + Nucleoside triphosphate (R00331, EC 2.7.4.6). Catalysed by nucleoside-diphosphate kinase: 111219713, 111226863, nme4, nme3, nme7, nme6; adenylate/nucleoside-diphosphate kinase: ak9.

[Guanine ribonucleotide biosynthesis, IMP => GDP,GTP (module M00050, complete in this genome)]
Step 1: IMP => Xanthosine 5'-phosphate. IMP + NAD+ + H2O <=> Xanthosine 5'-phosphate + NADH + H+ (R01130, EC 1.1.1.205). Catalysed by IMP dehydrogenase: impdh1b (111224517), impdh1a (111228586), impdh2 (111230740).
Step 2: Xanthosine 5'-phosphate => GMP. ATP + Xanthosine 5'-phosphate + Ammonia <=> AMP + Diphosphate + GMP (R01230, EC 6.3.5.2). Catalysed by GMP synthase (glutamine-hydrolysing): gmps (111239107). Alternatively: ATP + Xanthosine 5'-phosphate + L-Glutamine + H2O <=> AMP + Diphosphate + GMP + L-Glutamate (R01231, EC 6.3.5.2). Catalysed by GMP synthase (glutamine-hydrolysing): gmps.
Step 3: GMP <=> GDP. ATP + GMP <=> ADP + GDP (R00332, EC 2.7.4.8). Catalysed by guanylate kinase: guk1a (111230976), guk1b (111239565).
Step 4: GDP <=> GTP. ATP + GDP <=> ADP + GTP (R00330, EC 2.7.4.6). Catalysed by nucleoside-diphosphate kinase: 111219713, 111226863, nme4, nme3, nme7, nme6; adenylate/nucleoside-diphosphate kinase: ak9.

[Pyrimidine ribonucleotide biosynthesis, UMP => UDP/UTP,CDP/CTP (module M00052, complete in this genome)]
Step 1: UMP <=> UDP. ATP + UMP <=> ADP + UDP (R00158, EC 2.7.4.14). Catalysed by UMP-CMP kinase: cmpk1 (111229038); UMP-CMP kinase 2, mitochondrial: cmpk2 (111225531).
Step 2: UDP <=> UTP. ATP + UDP <=> ADP + UTP (R00156, EC 2.7.4.6). Catalysed by nucleoside-diphosphate kinase: 111219713, 111226863, nme4, nme3, nme7, nme6; adenylate/nucleoside-diphosphate kinase: ak9.
Step 3: UTP => CTP. ATP + UTP + Ammonia <=> ADP + Orthophosphate + CTP (R00571, EC 6.3.4.2). Catalysed by CTP synthase: ctps1a (111230572), ctps1b (111235769). Alternatively: ATP + UTP + L-Glutamine + H2O <=> ADP + Orthophosphate + CTP + L-Glutamate (R00573, EC 6.3.4.2). Catalysed by CTP synthase: ctps1a, ctps1b.
Step 4: CTP <=> CDP. ATP + CDP <=> ADP + CTP (R00570, EC 2.7.4.6). Catalysed by nucleoside-diphosphate kinase: 111219713, 111226863, nme4, nme3, nme7, nme6; adenylate/nucleoside-diphosphate kinase: ak9.

[Guanine ribonucleotide degradation, GMP => Urate (module M00959, complete in this genome)]
Step 1: GMP => Guanosine. GMP + H2O <=> Guanosine + Orthophosphate (R01227, EC 3.1.3.5). Catalysed by 5'-nucleotidase: 111216476, nt5m, 111225369, 111225572, nt5c2b, nt5c1aa, nt5c2l1, 111235943, nt5c2a; 5'-nucleotidase: 111225877, nt5e.
Step 2: Guanosine <=> Guanine. Guanosine + Orthophosphate <=> Guanine + alpha-D-Ribose 1-phosphate (R02147, EC 2.4.2.1). Catalysed by purine-nucleoside phosphorylase: pnp4a, pnp6, pnp5b, pnp4b, pnp5a, 111240303; purine-nucleoside/S-methyl-5'-thioadenosine phosphorylase / adenosine deaminase: lacc1.
Step 3: Guanine => Xanthine. Guanine + H2O <=> Xanthine + Ammonia (R01676, EC 3.5.4.3). Catalysed by guanine deaminase: gda (111229009).
Step 4: Xanthine => Urate. Reaction R02103 (xdh), as in step 7 of module M00958. Alternatively: Reaction R02107 (xdh), as in step 7 of module M00958.

[Further reactions]
* ADP => AMP. ADP + H2O <=> AMP + Orthophosphate (R00122, EC 3.6.1.5). Catalysed by apyrase: entpd1 (111220166), entpd3 (111227750).
* Adenine <=> AMP. AMP + Diphosphate <=> Adenine + 5-Phospho-alpha-D-ribose 1-diphosphate (R00190, EC 2.4.2.7). Catalysed by adenine phosphoribosyltransferase: aprt (111239210).
* Hypoxanthine => IMP. IMP + Diphosphate <=> Hypoxanthine + 5-Phospho-alpha-D-ribose 1-diphosphate (R01132, EC 2.4.2.8). Catalysed by hypoxanthine phosphoribosyltransferase: hprt1 (111226653), hprt1l (111228470).
* GDP => GMP. GDP + H2O <=> GMP + Orthophosphate (R00328, EC 3.6.1.5, 3.6.1.6). Catalysed by apyrase: entpd1, entpd3; ectonucleoside triphosphate diphosphohydrolase 5/6: entpd6 (111224199), entpd5a (111225967), 111238571; soluble calcium-activated nucleotidase 1: cant1a (111227038), cant1b (111229434); ectonucleoside triphosphate diphosphohydrolase 4: entpd4 (111227880).
* GMP => IMP. IMP + Ammonia + NADP+ <=> GMP + NADPH + H+ (R01134, EC 1.7.1.7). Catalysed by GMP reductase: gmpr (111222984), gmpr2 (111235684).
* Deoxyguanosine => dGMP. ATP + Deoxyguanosine <=> ADP + dGMP (R01967, EC 2.7.1.113). Catalysed by deoxycitidine/deoxyadenosine/deoxyguanosine kinase: dck (111220806), zgc:110540 (111239543); deoxyguanosine kinase: 111228216.
* dGMP => Deoxyguanosine. dGMP + H2O <=> Deoxyguanosine + Orthophosphate (R01968, EC 3.1.3.5, 3.1.3.89). Catalysed by 5'-nucleotidase: 111216476, nt5m, 111225369, 111225572, nt5c2b, nt5c1aa, nt5c2l1, 111235943, nt5c2a; 5'-deoxynucleotidase: hddc2 (111237955); 5'-nucleotidase: 111225877, nt5e.
* Deoxyguanosine <=> Guanine. Deoxyguanosine + Orthophosphate <=> Guanine + 2-Deoxy-D-ribose 1-phosphate (R01969, EC 2.4.2.1). Catalysed by purine-nucleoside phosphorylase: pnp4a, pnp6, pnp5b, pnp4b, pnp5a, 111240303.
* Guanine => GMP. GMP + Diphosphate <=> Guanine + 5-Phospho-alpha-D-ribose 1-diphosphate (R01229, EC 2.4.2.8). Catalysed by hypoxanthine phosphoribosyltransferase: hprt1, hprt1l.
* dGMP <=> dGDP. ATP + dGMP <=> ADP + dGDP (R02090, EC 2.7.4.8). Catalysed by guanylate kinase: guk1a, guk1b.
* CDP => CMP. CDP + H2O <=> CMP + Orthophosphate (R00514, EC 3.6.1.5). Catalysed by apyrase: entpd1, entpd3.
* UMP => Uridine. UMP + H2O <=> Uridine + Orthophosphate (R00963, EC 3.1.3.5). Catalysed by 5'-nucleotidase: 111216476, nt5m, 111225369, 111225572, nt5c2b, nt5c1aa, nt5c2l1, 111235943, nt5c2a; 5'-nucleotidase: 111225877, nt5e.
* Uridine => UMP. ATP + Uridine <=> ADP + UMP (R00964, EC 2.7.1.48). Catalysed by uridine kinase: uckl1b (111217298), uck2b (111228868), uck2a (111232017), uckl1a (111234924), uck1 (111237354), si:ch211-243j20.2 (111240407).
* Uridine => UMP. GTP + Uridine <=> GDP + UMP (R00968, EC 2.7.1.48). Catalysed by uridine kinase: uckl1b, uck2b, uck2a, uckl1a, uck1, si:ch211-243j20.2.
* Uridine <=> Uracil. Uridine + Orthophosphate <=> Uracil + alpha-D-Ribose 1-phosphate (R01876, EC 2.4.2.3). Catalysed by uridine phosphorylase: upp2 (111218877), 111236781, 111236782.
* CMP => Cytidine. CMP + H2O <=> Cytidine + Orthophosphate (R00511, EC 3.1.3.5, 3.1.3.91). Catalysed by 5'-nucleotidase: 111216476, nt5m, 111225369, 111225572, nt5c2b, nt5c1aa, nt5c2l1, 111235943, nt5c2a; 5'-nucleotidase: 111225877, nt5e; 7-methylguanosine nucleotidase: nt5c3b (111217626), 111219610, nt5c3a (111222424).
* Cytidine => CMP. ATP + Cytidine <=> ADP + CMP (R00513, EC 2.7.1.48). Catalysed by uridine kinase: uckl1b, uck2b, uck2a, uckl1a, uck1, si:ch211-243j20.2.
* CMP <=> CDP. ATP + CMP <=> ADP + CDP (R00512, EC 2.7.4.14). Catalysed by UMP-CMP kinase: cmpk1; UMP-CMP kinase 2, mitochondrial: cmpk2.
* Cytidine => CMP. GTP + Cytidine <=> GDP + CMP (R00517, EC 2.7.1.48). Catalysed by uridine kinase: uckl1b, uck2b, uck2a, uckl1a, uck1, si:ch211-243j20.2.
* Cytidine => Uridine. Cytidine + H2O <=> Uridine + Ammonia (R01878, EC 3.5.4.5). Catalysed by cytidine deaminase: cda (111221820), zgc:103586 (111235651).
* dCTP => dCMP. dCTP + H2O <=> dCMP + Diphosphate (R01668, EC 3.6.1.12). Catalysed by dCTP diphosphatase: dctpp1 (111216683).
* dCMP => dUMP. dCMP + H2O <=> dUMP + Ammonia (R01663, EC 3.5.4.12). Catalysed by dCMP deaminase: 111217958, dctd (111230465).
* dUMP => dUDP. ATP + dUMP <=> ADP + dUDP (R02098, EC 2.7.4.9). Catalysed by dTMP kinase: dtymk.
* dUMP => Deoxyuridine. dUMP + H2O <=> Deoxyuridine + Orthophosphate (R02102, EC 3.1.3.5, 3.1.3.89). Catalysed by 5'-nucleotidase: 111216476, nt5m, 111225369, 111225572, nt5c2b, nt5c1aa, nt5c2l1, 111235943, nt5c2a; 5'-deoxynucleotidase: hddc2; 5'-nucleotidase: 111225877, nt5e.
* Deoxyuridine => dUMP. ATP + Deoxyuridine <=> ADP + dUMP (R02099, EC 2.7.1.21). Catalysed by thymidine kinase: tk1 (111229223), tk2 (111239224).
* dCMP => Deoxycytidine. dCMP + H2O <=> Deoxycytidine + Orthophosphate (R01664, EC 3.1.3.5, 3.1.3.89). Catalysed by 5'-nucleotidase: 111216476, nt5m, 111225369, 111225572, nt5c2b, nt5c1aa, nt5c2l1, 111235943, nt5c2a; 5'-deoxynucleotidase: hddc2; 5'-nucleotidase: 111225877, nt5e.
* Deoxycytidine => dCMP. ATP + Deoxycytidine <=> ADP + dCMP (R01666, EC 2.7.1.74). Catalysed by deoxycitidine/deoxyadenosine/deoxyguanosine kinase: dck, zgc:110540.
* dCMP <=> dCDP. ATP + dCMP <=> ADP + dCDP (R01665, EC 2.7.4.14). Catalysed by UMP-CMP kinase: cmpk1; UMP-CMP kinase 2, mitochondrial: cmpk2.
* Deoxycytidine => Deoxyuridine. Deoxycytidine + H2O <=> Deoxyuridine + Ammonia (R02485, EC 3.5.4.5). Catalysed by cytidine deaminase: cda, zgc:103586.
* dTMP => Thymidine. dTMP + H2O <=> Thymidine + Orthophosphate (R01569, EC 3.1.3.5, 3.1.3.89). Catalysed by 5'-nucleotidase: 111216476, nt5m, 111225369, 111225572, nt5c2b, nt5c1aa, nt5c2l1, 111235943, nt5c2a; 5'-deoxynucleotidase: hddc2; 5'-nucleotidase: 111225877, nt5e.
* Thymidine => dTMP. ATP + Thymidine <=> ADP + dTMP (R01567, EC 2.7.1.21). Catalysed by thymidine kinase: tk1, tk2.
* Thymidine <=> Thymine. Thymidine + Orthophosphate <=> Thymine + 2-Deoxy-D-ribose 1-phosphate (R01570, EC 2.4.2.4). Catalysed by thymidine phosphorylase: tymp (111224845).
* dTDP => dTMP. dTDP + H2O <=> dTMP + Orthophosphate (R02092, EC 3.6.1.5). Catalysed by apyrase: entpd1, entpd3.
* dTTP => dTDP. dTTP + H2O <=> dTDP + Orthophosphate (R02095, EC 3.6.1.5). Catalysed by apyrase: entpd1, entpd3.
* dTTP => dTMP. dTTP + H2O <=> dTMP + Diphosphate (R11323, EC 3.6.1.9, 3.6.1.-). Catalysed by ectonucleotide pyrophosphatase/phosphodiesterase family member 1/3: enpp1 (111216326), 111230651; putative bifunctional nucleoside triphosphate pyrophosphatase / methyltransferase: asmtl (111218733).
* Adenosine <=> AMP. ATP + Adenosine <=> ADP + AMP (R00185, EC 2.7.1.20). Catalysed by adenosine kinase: 111220207, adka (111234151).
* Adenosine <=> Adenine. Adenosine + Orthophosphate <=> Adenine + alpha-D-Ribose 1-phosphate (R01561, EC 2.4.2.1). Catalysed by purine-nucleoside phosphorylase: pnp4a, pnp6, pnp5b, pnp4b, pnp5a, 111240303; purine-nucleoside/S-methyl-5'-thioadenosine phosphorylase / adenosine deaminase: lacc1.
* Xanthine => Xanthosine 5'-phosphate. Xanthosine 5'-phosphate + Diphosphate <=> Xanthine + 5-Phospho-alpha-D-ribose 1-diphosphate (R02142, EC 2.4.2.8). Catalysed by hypoxanthine phosphoribosyltransferase: hprt1, hprt1l.
* Xanthosine 5'-phosphate => Xanthosine. Xanthosine 5'-phosphate + H2O <=> Xanthosine + Orthophosphate (R02719, EC 3.1.3.5). Catalysed by 5'-nucleotidase: 111216476, nt5m, 111225369, 111225572, nt5c2b, nt5c1aa, nt5c2l1, 111235943, nt5c2a; 5'-nucleotidase: 111225877, nt5e.
* Xanthosine <=> Xanthine. Xanthosine + Orthophosphate <=> Xanthine + alpha-D-Ribose 1-phosphate (R02297, EC 2.4.2.1). Catalysed by purine-nucleoside phosphorylase: pnp4a, pnp6, pnp5b, pnp4b, pnp5a, 111240303.
* ATP => ADP. ATP + H2O <=> ADP + Orthophosphate (R00086, EC 3.6.1.15, 3.6.1.5, 3.6.1.-). Catalysed by adenosinetriphosphatase: 111229540, 111238470; apyrase: entpd1, entpd3; nucleoside-triphosphatase: ntpcr (111220689).
* ATP => AMP. ATP + H2O <=> AMP + Diphosphate (R00087, EC 3.6.1.9). Catalysed by ectonucleotide pyrophosphatase/phosphodiesterase family member 1/3: enpp1, 111230651.
* GTP => GDP. GTP + H2O <=> GDP + Orthophosphate (R00335, EC 3.6.1.5). Catalysed by apyrase: entpd1, entpd3.
* GTP => GMP. GTP + H2O <=> GMP + Diphosphate (R00426, EC 3.6.1.9). Catalysed by ectonucleotide pyrophosphatase/phosphodiesterase family member 1/3: enpp1, 111230651.
* UTP => UDP. UTP + H2O <=> UDP + Orthophosphate (R00159, EC 3.6.1.5). Catalysed by apyrase: entpd1, entpd3.
* UTP => UMP. UTP + H2O <=> UMP + Diphosphate (R00662, EC 3.6.1.9, 3.6.1.-). Catalysed by ectonucleotide pyrophosphatase/phosphodiesterase family member 1/3: enpp1, 111230651; putative bifunctional nucleoside triphosphate pyrophosphatase / methyltransferase: asmtl.
* CTP => CMP. CTP + H2O <=> CMP + Diphosphate (R00515, EC 3.6.1.9, 3.6.1.-). Catalysed by ectonucleotide pyrophosphatase/phosphodiesterase family member 1/3: enpp1, 111230651; putative bifunctional nucleoside triphosphate pyrophosphatase / methyltransferase: asmtl.
* CTP => CDP. CTP + H2O <=> CDP + Orthophosphate (R00569, EC 3.6.1.5). Catalysed by apyrase: entpd1, entpd3.
* XTP => Xanthosine 5'-phosphate. XTP + H2O <=> Xanthosine 5'-phosphate + Diphosphate (R02720, EC 3.6.1.66). Catalysed by XTP/dITP diphosphohydrolase: itpa (111236210).
* dIDP <=> dITP. ATP + dIDP <=> ADP + dITP (R03530, EC 2.7.4.6). Catalysed by nucleoside-diphosphate kinase: 111219713, 111226863, nme4, nme3, nme7, nme6; adenylate/nucleoside-diphosphate kinase: ak9.
* dITP => 2'-Deoxyinosine 5'-phosphate. dITP + H2O <=> 2'-Deoxyinosine 5'-phosphate + Diphosphate (R03531, EC 3.6.1.66). Catalysed by XTP/dITP diphosphohydrolase: itpa.
* 2'-Deoxyinosine 5'-phosphate => Deoxyinosine. 2'-Deoxyinosine 5'-phosphate + H2O <=> Deoxyinosine + Orthophosphate (R12958, EC 3.1.3.5, 3.1.3.89). Catalysed by 5'-nucleotidase: 111216476, nt5m, 111225369, 111225572, nt5c2b, nt5c1aa, nt5c2l1, 111235943, nt5c2a; 5'-deoxynucleotidase: hddc2; 5'-nucleotidase: 111225877, nt5e.
* Deoxyinosine <=> Hypoxanthine. Deoxyinosine + Orthophosphate <=> Hypoxanthine + 2-Deoxy-D-ribose 1-phosphate (R02748, EC 2.4.2.1). Catalysed by purine-nucleoside phosphorylase: pnp4a, pnp6, pnp5b, pnp4b, pnp5a, 111240303.
* dIDP => 2'-Deoxyinosine 5'-phosphate. dIDP + H2O <=> 2'-Deoxyinosine 5'-phosphate + Orthophosphate (R10235, EC 3.6.1.64). Catalysed by U8 snoRNA-decapping enzyme: zgc:103759 (111230747).
* ITP => IDP. ITP + H2O <=> IDP + Orthophosphate (R00719, EC 3.6.1.5). Catalysed by apyrase: entpd1, entpd3.
* IDP <=> ITP. ATP + IDP <=> ADP + ITP (R00722, EC 2.7.4.6). Catalysed by nucleoside-diphosphate kinase: 111219713, 111226863, nme4, nme3, nme7, nme6; adenylate/nucleoside-diphosphate kinase: ak9.
* IDP => IMP. IDP + H2O <=> IMP + Orthophosphate (R00961, EC 3.6.1.5, 3.6.1.6, 3.6.1.64). Catalysed by apyrase: entpd1, entpd3; ectonucleoside triphosphate diphosphohydrolase 5/6: entpd6, entpd5a, 111238571; soluble calcium-activated nucleotidase 1: cant1a, cant1b; ectonucleoside triphosphate diphosphohydrolase 4: entpd4; U8 snoRNA-decapping enzyme: zgc:103759.
* dAMP <=> dADP. ATP + dAMP <=> ADP + dADP (R01547, EC 2.7.4.3). Catalysed by adenylate kinase: ak4, ak2, ak7b, ak5, ak8, ak1, 111240334; adenylate kinase: ak6; adenylate/nucleoside-diphosphate kinase: ak9.
* dAMP => Deoxyadenosine. dAMP + H2O <=> Deoxyadenosine + Orthophosphate (R02088, EC 3.1.3.5, 3.1.3.89). Catalysed by 5'-nucleotidase: 111216476, nt5m, 111225369, 111225572, nt5c2b, nt5c1aa, nt5c2l1, 111235943, nt5c2a; 5'-deoxynucleotidase: hddc2; 5'-nucleotidase: 111225877, nt5e.
* Deoxyadenosine => dAMP. ATP + Deoxyadenosine <=> ADP + dAMP (R02089, EC 2.7.1.76). Catalysed by deoxycitidine/deoxyadenosine/deoxyguanosine kinase: dck, zgc:110540.
* Deoxyadenosine => Deoxyinosine. Deoxyadenosine + H2O <=> Deoxyinosine + Ammonia (R02556, EC 3.5.4.4). Catalysed by adenosine deaminase: ada; adenosine deaminase CECR1: ada2b, ada2a.
* Deoxyadenosine <=> Adenine. Deoxyadenosine + Orthophosphate <=> Adenine + 2-Deoxy-D-ribose 1-phosphate (R02557, EC 2.4.2.1). Catalysed by purine-nucleoside phosphorylase: pnp4a, pnp6, pnp5b, pnp4b, pnp5a, 111240303.

[Modules complete in this genome]
* Adenine ribonucleotide biosynthesis, IMP => ADP,ATP (M00049)
* Guanine ribonucleotide biosynthesis, IMP => GDP,GTP (M00050)
* Pyrimidine ribonucleotide biosynthesis, UMP => UDP/UTP,CDP/CTP (M00052)
* Deoxyribonucleotide biosynthesis, ADP/GDP/CDP/UDP => dATP/dGTP/dCTP/dUTP (M00053)
* Pyrimidine deoxyribonucleotide biosynthesis, UDP => dTTP (M00938)
* Guanine ribonucleotide degradation, GMP => Urate (M00959)
* Adenine ribonucleotide degradation, AMP => Urate (M00958)
